Pathway: Naphthalene degradation - Geminocystis sp. NIES-3709
KEGG pathway gen00626
Organism: Geminocystis sp. NIES-3709 (Prokaryotes > Bacteria > Cyanobacteriota > Geminocystis)
Genes are placed on KEGG's reference pathway by orthology. The organism may not use every step.
Class: Metabolism > Xenobiotics biodegradation and metabolism

Reactions:
- 1-Hydroxymethylnaphthalene => 1-Naphthaldehyde. 1-Hydroxymethylnaphthalene + NAD+ <=> 1-Naphthaldehyde + NADH + H+ (R06917, EC 1.1.1.1). Catalysed by S-(hydroxymethyl)glutathione dehydrogenase / alcohol dehydrogenase: GM3709_62; acetaldehyde dehydrogenase / alcohol dehydrogenase: GM3709_1211.
- (2-Naphthyl)methanol => 2-Naphthaldehyde. (2-Naphthyl)methanol + NAD+ <=> 2-Naphthaldehyde + NADH + H+ (R06927, EC 1.1.1.1). Catalysed by S-(hydroxymethyl)glutathione dehydrogenase / alcohol dehydrogenase: GM3709_62; acetaldehyde dehydrogenase / alcohol dehydrogenase: GM3709_1211.
